Alanine, aspartate and glutamate metabolism in Escherichia fergusonii (strain ATCC 35469 / DSM 13698 / CDC 0568-73)
Subsystem of Path2Models BMID000000141361, a genome-scale metabolic model of Escherichia fergusonii (strain ATCC 35469 / DSM 13698 / CDC 0568-73). It holds 32 reactions and 65 genes.
The model assigns no subsystems; reactions are grouped by the KEGG pathway of their KEGG reaction, so a group may be only a fragment of its pathway. Arrows are two-way because the pipeline did not curate directions.

1. 5-phosphoribosylamine:diphosphate phospho-alpha-D-ribosyltransferase (glutamate-amidating) (MNXR55597_i), EC 2.4.2.14
   H2O + L-glutamine zwitterion + 5-phosphoribosyl diphosphate <=> diphosphate(3-) + 5-phosphonato-D-ribosylaminium(1-) + L-glutamate  (intracellular)
   Genes: EFER_0851 or MetaCyc_GJJM_846_MONOMER

2. hydrogen-carbonate:L-glutamine amido-ligase (ADP-forming, carbamate-phosphorylating) (MNXR33037_i), EC 6.3.5.5
   H2O + 2 ATP + L-glutamine zwitterion + bicarbonate <=> 2 H(+) + carbamoyl phosphate(2-) + 2 ADP + L-glutamate + phosphate  (intracellular)
   Genes: EFER_0040 or EFER_0041 or MetaCyc_GJJM_41_MONOMER or MetaCyc_GJJM_42_MONOMER

3. carbamoyl-phosphate:L-aspartate carbamoyltransferase (MNXR856_i), EC 2.1.3.2
   H(+) + N-carbamoyl-L-aspartate(2-) + phosphate <=> carbamoyl phosphate(2-) + L-aspartate(1-)  (intracellular)
   Genes: EFER_4326 or EFER_4327 or MetaCyc_GJJM_4318_MONOMER or MetaCyc_GJJM_4319_MONOMER

4. IMP:L-aspartate ligase (GDP-forming) (MNXR54990_i), EC 6.3.4.4
   H(+) + IMP(2-) + L-aspartate(1-) + GTP <=> 2 H(+) + GDP(2-) + N(6)-(1,2-dicarboxylatoethyl)-AMP(4-) + phosphate  (intracellular)
   Genes: EFER_4230 or MetaCyc_GJJM_4223_MONOMER

5. N6-(1,2-dicarboxyethyl)AMP AMP-lyase (fumarate-forming) (MNXR514_i), EC 4.3.2.2
   AMP + fumarate(2-) <=> N(6)-(1,2-dicarboxylatoethyl)-AMP(4-)  (intracellular)
   Genes: EFER_1799 or MetaCyc_GJJM_1794_MONOMER

6. L-aspartate:ammonia ligase (AMP-forming) (MNXR844_i), EC 6.3.1.1, 6.3.5.4
   H(+) + diphosphate(3-) + AMP + L-asparagine zwitterion <=> NH4(+) + ATP + L-aspartate(1-)  (intracellular)
   Genes: EFER_4043 or EFER_1297 or EFER_2435 or EFER_2899 or MetaCyc_GJJM_2434_MONOMER or MetaCyc_GJJM_4041_MONOMER

7. L-aspartate:L-glutamine amido-ligase (AMP-forming) (MNXR33036_i), EC 6.3.5.4
   H2O + ATP + L-glutamine zwitterion + L-aspartate(1-) <=> H(+) + diphosphate(3-) + AMP + L-asparagine zwitterion + L-glutamate  (intracellular)
   Genes: EFER_2435 or EFER_1297 or EFER_2899 or EFER_4043 or EFER_3189 or EFER_3190 or MetaCyc_GJJM_2434_MONOMER

8. L-Asparagine amidohydrolase (MNXR842_i), EC 3.5.1.1, 3.5.1.38, 3.5.5.4
   NH4(+) + L-aspartate(1-) <=> L-asparagine zwitterion + H2O  (intracellular)
   Genes: EFER_1297 or EFER_2899 or EFER_2435 or EFER_4043 or MetaCyc_GJJM_1291_MONOMER or MetaCyc_GJJM_2907_MONOMER

9. L-Aspartate:2-oxoglutarate aminotransferase (MNXR32641_i), EC 2.6.1.1
   oxaloacetate + L-glutamate <=> 2-oxoglutarate + L-aspartate(1-)  (intracellular)
   Genes: EFER_1072 or EFER_0879 or MetaCyc_GJJM_1064_MONOMER or MetaCyc_GJJM_1415_MONOMER or MetaCyc_GJJM_3821_MONOMER

10. L-Alanine:2-oxoglutarate aminotransferase (MNXR32635_i), EC 2.6.1.2
   pyruvate + L-glutamate <=> 2-oxoglutarate + L-alanine zwitterion  (intracellular)
   Genes: EFER_0879 or EFER_1072

11. L-Glutamate:NADP+ oxidoreductase (transaminating) (MNXR31609_i), EC 1.4.1.13
   H(+) + 2-oxoglutarate + L-glutamine zwitterion + NADPH <=> NADP(+) + 2 L-glutamate  (intracellular)
   Genes: EFER_3189 or EFER_3190 or EFER_1072 or EFER_1304 or EFER_2435 or MetaCyc_GJJM_3208_MONOMER or MetaCyc_GJJM_3209_MONOMER

12. L-glutamate:NAD+ oxidoreductase (transaminating) (MNXR31608_i), EC 1.4.1.14
   H(+) + NADH(2-) + 2-oxoglutarate + L-glutamine zwitterion <=> NAD(+) + 2 L-glutamate  (intracellular)
   Genes: EFER_3189 or EFER_3190 or EFER_1072 or EFER_1304 or EFER_2435

13. L-Glutamate:NADP+ oxidoreductase (deaminating) (MNXR33333_i), EC 1.4.1.13, 1.4.1.2, 1.4.1.3, 1.4.1.4
   H2O + NADP(+) + L-glutamate <=> H(+) + NH4(+) + 2-oxoglutarate + NADPH  (intracellular)
   Genes: EFER_1304 or EFER_1072 or EFER_3189 or EFER_3190 or MetaCyc_GJJM_1298_MONOMER or MetaCyc_GJJM_3208_MONOMER or MetaCyc_GJJM_3209_MONOMER

14. 4-aminobutanoate:2-oxoglutarate aminotransferase (MNXR30569_i), EC 2.6.1.19
   4-oxobutanoate + L-glutamate <=> 4-aminobutanoate + 2-oxoglutarate  (intracellular)
   Genes: EFER_0410 or MetaCyc_GJJM_408_MONOMER

15. L-glutamate 1-carboxy-lyase (4-aminobutanoate-forming) (MNXR31600_i), EC 4.1.1.15, 4.1.1.19
   H(+) + L-glutamate <=> CO(2) + 4-aminobutanoate  (intracellular)
   Genes: EFER_1575 or EFER_2817 or MetaCyc_GJJM_1565_MONOMER or MetaCyc_GJJM_2823_MONOMER

16. 4-aminobutyrate transaminase (pyruvate dependent) (MNXR22781_i), EC 2.6.1.-, 2.6.1.96
   4-oxobutanoate + L-alanine zwitterion <=> 4-aminobutanoate + pyruvate  (intracellular)
   Genes: EFER_0410

17. L-Alanine:glyoxylate aminotransferase (MNXR574_i), EC 2.6.1.44
   pyruvate + glycine <=> L-alanine zwitterion + glyoxylate  (intracellular)
   Genes: EFER_0879

18. L-Alanine:NAD+ oxidoreductase (deaminating) (MNXR621_i), EC 1.4.1.1
   H2O + L-alanine zwitterion + NAD(+) <=> H(+) + NADH(2-) + NH4(+) + pyruvate  (intracellular)
   Genes: EFER_0879

19. Succinate-semialdehyde:NAD+ oxidoreductase (MNXR4909_i), EC 1.2.1.16, 1.2.1.24
   2 H(+) + NADH(2-) + succinate(2-) <=> 4-oxobutanoate + H2O + NAD(+)  (intracellular)
   Genes: EFER_0411

20. (S)-1-pyrroline-5-carboxylate:NAD+ oxidoreductase (MNXR32068_i), EC 1.5.1.-, 1.5.1.12
   2 H2O + (S)-1-pyrroline-5-carboxylate + NAD(+) <=> H(+) + NADH(2-) + L-glutamate  (intracellular)
   Genes: EFER_1913 or MetaCyc_GJJM_1904_MONOMER

21. L-Glutamate:ammonia ligase (ADP-forming) (MNXR32767_i), EC 6.3.1.2
   H(+) + L-glutamine zwitterion + ADP + phosphate <=> NH4(+) + ATP + L-glutamate  (intracellular)
   Genes: EFER_3903 or EFER_1550 or EFER_2818 or MetaCyc_GJJM_3899_MONOMER

22. L-Glutamine amidohydrolase (MNXR32746_i), EC 1.4.1.13, 1.4.7.1, 3.5.1.2, 3.5.1.38, 4.3.3.6, 6.3.5.4, 6.3.5.5
   H2O + L-glutamine zwitterion <=> NH4(+) + L-glutamate  (intracellular)
   Genes: EFER_1550 or EFER_2818 or EFER_3903 or MetaCyc_GJJM_1541_MONOMER or MetaCyc_GJJM_41_MONOMER or MetaCyc_GJJM_42_MONOMER or MetaCyc_GJJM_2434_MONOMER or MetaCyc_GJJM_2824_MONOMER or MetaCyc_GJJM_3208_MONOMER or MetaCyc_GJJM_3209_MONOMER

23. (S)-1-pyrroline-5-carboxylate:NADP+ oxidoreductase (MNXR32829_i), EC 1.5.1.12
   2 H2O + (S)-1-pyrroline-5-carboxylate + NADP(+) <=> H(+) + NADPH + L-glutamate  (intracellular)
   Genes: EFER_1913

24. L-glutamine:D-fructose-6-phosphate isomerase (deaminating) (MNXR37162_i), EC 2.6.1.16
   L-glutamine zwitterion + beta-D-fructofuranose 6-phosphate(2-) <=> 2-ammonio-2-deoxy-D-glucopyranose 6-phosphate(1-) + L-glutamate  (intracellular)
   Genes: EFER_4027 or EFER_1284 or EFER_2431 or MetaCyc_GJJM_4025_MONOMER

25. L-glutamate:NAD+ oxidoreductase (deaminating) (MNXR32818_i), EC 1.4.1.2, 1.4.1.3, 1.4.1.4
   H2O + NAD(+) + L-glutamate <=> H(+) + NADH(2-) + NH4(+) + 2-oxoglutarate  (intracellular)
   Genes: EFER_1304 or EFER_1072 or EFER_3189 or EFER_3190

26. L-Aspartic acid:oxygen oxidoreductase (deaminating) (MNXR863_i), EC 1.4.3.15, 1.4.3.16, 1.4.3.2
   H2O + dioxygen + L-aspartate(1-) <=> NH4(+) + hydrogen peroxide + oxaloacetate  (intracellular)
   Genes: EFER_0499

27. L-Aspartate ammonia-lyase (MNXR869_i), EC 3.5.1.38, 4.3.1.1
   NH4(+) + fumarate(2-) <=> L-aspartate(1-)  (intracellular)
   Genes: EFER_4191 or MetaCyc_GJJM_4182_MONOMER

28. L-Citrulline:L-aspartate ligase (AMP-forming) (MNXR783_i), EC 6.3.4.5
   H(+) + diphosphate(3-) + AMP + (N(omega)-L-arginino)succinate(1-) <=> L-citrulline zwitterion + ATP + L-aspartate(1-)  (intracellular)
   Genes: EFER_3150 or MetaCyc_GJJM_3167_MONOMER

29. L-alanine:oxaloacetate aminotransferase (MNXR14595_i), EC 2.6.1.12
   pyruvate + L-aspartate(1-) <=> L-alanine zwitterion + oxaloacetate  (intracellular)
   Genes: EFER_0879

30. Carbon-dioxide:ammonia ligase (ADP-forming,carbamate-phosphorylating) (MNXR6370_i), EC 6.3.4.16
   3 H(+) + carbamoyl phosphate(2-) + 2 ADP + phosphate <=> CO(2) + NH4(+) + H2O + 2 ATP  (intracellular)
   Genes: EFER_0421 or EFER_0561 or EFER_4331

31. Succinate-semialdehyde:NADP+ oxidoreductase (MNXR4910_i), EC 1.2.1.16, 1.2.1.79
   2 H(+) + succinate(2-) + NADPH <=> 4-oxobutanoate + H2O + NADP(+)  (intracellular)
   Genes: EFER_0411 or MetaCyc_GJJM_1540_MONOMER or MetaCyc_GJJM_409_MONOMER or MetaCyc_GJJM_3076_MONOMER

32. 2-(Nomega-L-arginino)succinate arginine-lyase (fumarate-forming) (MNXR782_i), EC 4.3.2.1
   L-argininium(1+) + fumarate(2-) <=> (N(omega)-L-arginino)succinate(1-)  (intracellular)
   Genes: EFER_3803 or MetaCyc_GJJM_3801_MONOMER

Genes: EFER_0851, MetaCyc_GJJM_846_MONOMER, EFER_1799, MetaCyc_GJJM_1794_MONOMER, EFER_4230, MetaCyc_GJJM_4223_MONOMER, EFER_0040, EFER_0041, MetaCyc_GJJM_41_MONOMER, MetaCyc_GJJM_42_MONOMER, EFER_4326, EFER_4327, MetaCyc_GJJM_4318_MONOMER, MetaCyc_GJJM_4319_MONOMER, EFER_4043, EFER_1297, EFER_2435, EFER_2899, MetaCyc_GJJM_2434_MONOMER, MetaCyc_GJJM_4041_MONOMER, EFER_3189, EFER_3190, MetaCyc_GJJM_1291_MONOMER, MetaCyc_GJJM_2907_MONOMER, EFER_0499, EFER_1072, EFER_0879, MetaCyc_GJJM_1064_MONOMER, MetaCyc_GJJM_1415_MONOMER, MetaCyc_GJJM_3821_MONOMER, EFER_3150, MetaCyc_GJJM_3167_MONOMER, EFER_4191, MetaCyc_GJJM_4182_MONOMER, EFER_3803, MetaCyc_GJJM_3801_MONOMER, EFER_0411, MetaCyc_GJJM_1540_MONOMER, MetaCyc_GJJM_409_MONOMER, MetaCyc_GJJM_3076_MONOMER, EFER_1304, MetaCyc_GJJM_3208_MONOMER, MetaCyc_GJJM_3209_MONOMER, MetaCyc_GJJM_1298_MONOMER, EFER_0410, MetaCyc_GJJM_408_MONOMER, EFER_1575, EFER_2817, MetaCyc_GJJM_1565_MONOMER, MetaCyc_GJJM_2823_MONOMER, EFER_3903, EFER_1550, EFER_2818, MetaCyc_GJJM_3899_MONOMER, MetaCyc_GJJM_1541_MONOMER, MetaCyc_GJJM_2824_MONOMER, EFER_1913, MetaCyc_GJJM_1904_MONOMER, EFER_4027, EFER_1284, EFER_2431, MetaCyc_GJJM_4025_MONOMER, EFER_0421, EFER_0561, EFER_4331